Murein Recycling in Methylotenera versatilis 79
Subsystem of EMBL GEMs Methylotenera versatilis 79, a genome-scale metabolic model of Methylotenera versatilis 79. It holds 26 reactions and 23 genes.
The model file names no subsystems; reactions are grouped by the subsystem or pathway that their identifiers have in BiGG, VMH, KEGG or MetaCyc, so a group may be only a fragment of its pathway.

1. Murein D,D-endopeptidase (murein5px4p) (periplasm) (MDDEP3pp)
   H2O + Two disacharide linked murein units, pentapeptide crosslinked tetrapeptide (A2pm->D-ala) (middle of chain) => Two linked disacharide pentapeptide and tetrapeptide murein units (uncrosslinked, middle of chain)  (periplasm)
   Genes: WP_020166796.1 or WP_020166936.1

2. Murein D,D-endopeptidase (murein4px4px4p) (periplasm) (MDDEP4pp)
   H2O + Three disacharide linked murein units (tetrapeptide crosslinked tetrapeptide (A2pm->D-ala) & tetrapeptide corsslinked tetrapeptide (A2pm->D-ala)) (middle of chain) => Three disacharide linked murein units (tetrapeptide crosslinked tetrapeptide (A2pm->D-ala), one uncrosslinked tetrapaptide) (middle of chain)  (periplasm)
   Genes: WP_020166796.1 or WP_020166936.1

3. Murein lytic transglycosylase (murein4px4p4p) (periplasm) (MLTGY4pp)
   Three disacharide linked murein units (tetrapeptide crosslinked tetrapeptide (A2pm->D-ala), one uncrosslinked tetrapaptide) (middle of chain) => N-Acetyl-D-glucosamine(anhydrous)N-Acetylmuramyl-tetrapeptide + Two disacharide linked murein units, tetrapeptide corsslinked tetrapeptide (A2pm->D-ala) (middle of chain)  (periplasm)
   Genes: WP_020166775.1 or WP_020167378.1 or WP_020167597.1 or WP_020167698.1 or WP_020168248.1 or WP_020168671.1 or WP_020168792.1

4. N-Acetyl-D-glucosamine(anhydrous)N-Acetylmuramyl-tetrapeptide amidase (periplasm) (AGM4PApp)
   N-Acetyl-D-glucosamine(anhydrous)N-Acetylmuramyl-tetrapeptide + H2O => L-alanine-D-glutamate-meso-2,6-diaminoheptanedioate-D-alanine + N-Acetyl-D-glucosamine(anhydrous)N-Acetylmuramic acid  (periplasm)
   Genes: WP_020168286.1

5. Tetrapeptide L,D-carboxypeptidase (periplasm) (4PCPpp)
   L-alanine-D-glutamate-meso-2,6-diaminoheptanedioate-D-alanine + H2O => L-alanine-D-glutamate-meso-2,6-diaminoheptanedioate + D-Alanine  (periplasm)

6. GlcNAc-anhMurNAc transport in via proton symport (periplasm) (AGMt2pp)
   N-Acetyl-D-glucosamine(anhydrous)N-Acetylmuramic acid [periplasm] + H+ [periplasm] => N-Acetyl-D-glucosamine(anhydrous)N-Acetylmuramic acid [cytosol] + H+ [cytosol]
   Genes: WP_020167458.1

7. N-Acetyl-D-glucosamine(anhydrous)N-Acetylmuramyl beta -1,4-N-acetylglucosaminidase (AGMH)
   N-Acetyl-D-glucosamine(anhydrous)N-Acetylmuramic acid + H2O => N-Acetyl-D-glucosamine + 1,6-anhydrous-N-Acetylmuramate  (cytosol)
   Genes: WP_020167996.1 or WP_020168281.1

8. N-acetylglucosamine kinase (ACGAMK), EC 2.7.1.59
   N-Acetyl-D-glucosamine + ATP => N-Acetyl-D-glucosamine 6-phosphate + ADP + H+  (cytosol)

9. 1,6-anhydrous-N-Acetylmuramate kinase (ANHMK)
   1,6-anhydrous-N-Acetylmuramate + ATP + H2O => N-acetylmuramate 6-phosphate + ADP + H+  (cytosol)
   Genes: WP_020167078.1

10. GlcNAc-anhMurNAc tetrapeptide transport in via proton symport (periplasm) (AGM4Pt2pp)
   N-Acetyl-D-glucosamine(anhydrous)N-Acetylmuramyl-tetrapeptide [periplasm] + H+ [periplasm] => N-Acetyl-D-glucosamine(anhydrous)N-Acetylmuramyl-tetrapeptide [cytosol] + H+ [cytosol]
   Genes: WP_020167458.1

11. N-Acetyl-D-glucosamine(anhydrous)N-Acetylmuramyl-tetrapeptide amidase (AGM4PA)
   N-Acetyl-D-glucosamine(anhydrous)N-Acetylmuramyl-tetrapeptide + H2O => L-alanine-D-glutamate-meso-2,6-diaminoheptanedioate-D-alanine + N-Acetyl-D-glucosamine(anhydrous)N-Acetylmuramic acid  (cytosol)
   Genes: WP_020166951.1

12. UDP-N-acetylmuramate:L-alanyl-gamma-D-glutamyl-meso-diaminopimelate-D-alanine ligase (UM4PL)
   L-alanine-D-glutamate-meso-2,6-diaminoheptanedioate-D-alanine + ATP + UDP-N-acetylmuramate => ADP + H+ + Phosphate + UDP-N-acetylmuramoyl-L-alanyl-D-gamma-glutamyl-meso-2,6-diaminopimelate-D-alanine  (cytosol)
   Genes: WP_020167420.1

13. UDP-N-acetylmuramoyl-L-alanyl-D-gamma-glutamyl-meso-2,6-diaminopimelate-D-alanine L,D-carboxypeptidase (UM4PCP)
   H2O + UDP-N-acetylmuramoyl-L-alanyl-D-gamma-glutamyl-meso-2,6-diaminopimelate-D-alanine => D-Alanine + UDP-N-acetylmuramoyl-L-alanyl-D-gamma-glutamyl-meso-2,6-diaminopimelate  (cytosol)

14. N-Acetyl-D-glucosamine(anhydrous)N-Acetylmuramyl-tetrapeptide beta -1,4-N-acetylglucosaminidase (AGM4PH)
   N-Acetyl-D-glucosamine(anhydrous)N-Acetylmuramyl-tetrapeptide + H2O => N-Acetyl-D-glucosamine + 1,6-anhydrous-N-Acetylmuramyl-tetrapeptide  (cytosol)
   Genes: WP_020167996.1 or WP_020168281.1

15. Anhydrous-N-Acetylmuramyl-tetrapeptide amidase (AM4PA)
   1,6-anhydrous-N-Acetylmuramyl-tetrapeptide + H2O => L-alanine-D-glutamate-meso-2,6-diaminoheptanedioate-D-alanine + 1,6-anhydrous-N-Acetylmuramate  (cytosol)
   Genes: WP_020166951.1

16. Murein D,D-endopeptidase (murein4px4p) (periplasm) (MDDEP1pp)
   H2O + Two disacharide linked murein units, tetrapeptide corsslinked tetrapeptide (A2pm->D-ala) (middle of chain) => Two linked disacharide tetrapeptide murein units (uncrosslinked, middle of chain)  (periplasm)
   Genes: WP_020166796.1 or WP_020166936.1

17. Murein lytic transglycosylase (murein4p4p) (periplasm) (MLTGY1pp)
   Two linked disacharide tetrapeptide murein units (uncrosslinked, middle of chain) => 2 N-Acetyl-D-glucosamine(anhydrous)N-Acetylmuramyl-tetrapeptide  (periplasm)
   Genes: WP_020166775.1 or WP_020167378.1 or WP_020167597.1 or WP_020167698.1 or WP_020168248.1 or WP_020168671.1 or WP_020168792.1

18. Murein L,D-endopeptidase (murein5px3p) (periplasm) (MLDEP2pp)
   H2O + Two disacharide linked murein units, pentapeptide corsslinked tripeptide (A2pm->A2pm) (middle of chain) => Two linked disacharide pentapeptide and tripeptide murein units (uncrosslinked, middle of chain)  (periplasm)
   Genes: WP_020166502.1 or WP_020166503.1 or WP_020166964.1 or WP_020167077.1 or WP_020167725.1 or WP_020167814.1 or WP_020168277.1

19. Murein lytic transglycosylase (murein4p3p) (periplasm) (MLTGY2pp)
   Two linked disacharide tetrapeptide and tripeptide murein units (uncrosslinked, middle of chain) => N-Acetyl-D-glucosamine(anhydrous)N-Acetylmuramyl-tripeptide + N-Acetyl-D-glucosamine(anhydrous)N-Acetylmuramyl-tetrapeptide  (periplasm)
   Genes: WP_020166775.1 or WP_020167378.1 or WP_020167597.1 or WP_020167698.1 or WP_020168248.1 or WP_020168671.1 or WP_020168792.1

20. N-Acetyl-D-glucosamine(anhydrous)N-Acetylmuramyl-tripeptide amidase (periplasm) (AGM3PApp)
   N-Acetyl-D-glucosamine(anhydrous)N-Acetylmuramyl-tripeptide + H2O => L-alanine-D-glutamate-meso-2,6-diaminoheptanedioate + N-Acetyl-D-glucosamine(anhydrous)N-Acetylmuramic acid  (periplasm)
   Genes: WP_020168286.1

21. GlcNAc-anhMurNAc tripeptide transport in via proton symport (periplasm) (AGM3Pt2pp)
   N-Acetyl-D-glucosamine(anhydrous)N-Acetylmuramyl-tripeptide [periplasm] + H+ [periplasm] => N-Acetyl-D-glucosamine(anhydrous)N-Acetylmuramyl-tripeptide [cytosol] + H+ [cytosol]
   Genes: WP_020167458.1

22. N-Acetyl-D-glucosamine(anhydrous)N-Acetylmuramyl-tripeptide amidase (AGM3PA)
   N-Acetyl-D-glucosamine(anhydrous)N-Acetylmuramyl-tripeptide + H2O => L-alanine-D-glutamate-meso-2,6-diaminoheptanedioate + N-Acetyl-D-glucosamine(anhydrous)N-Acetylmuramic acid  (cytosol)
   Genes: WP_020166951.1

23. UDP-N-acetylmuramate:L-alanyl-gamma-D-glutamyl-meso-diaminopimelate ligase (UM3PL)
   L-alanine-D-glutamate-meso-2,6-diaminoheptanedioate + ATP + UDP-N-acetylmuramate => ADP + H+ + Phosphate + UDP-N-acetylmuramoyl-L-alanyl-D-gamma-glutamyl-meso-2,6-diaminopimelate  (cytosol)
   Genes: WP_020167420.1

24. N-Acetyl-D-glucosamine(anhydrous)N-Acetylmuramyl-tripeptide beta -1,4-N-acetylglucosaminidase (AGM3PH)
   N-Acetyl-D-glucosamine(anhydrous)N-Acetylmuramyl-tripeptide + H2O => N-Acetyl-D-glucosamine + 1,6-anhydrous-N-Acetylmuramyl-tripeptide  (cytosol)
   Genes: WP_020167996.1 or WP_020168281.1

25. Anhydrous-N-Acetylmuramyl-tripeptide amidase (AM3PA)
   1,6-anhydrous-N-Acetylmuramyl-tripeptide + H2O => L-alanine-D-glutamate-meso-2,6-diaminoheptanedioate + 1,6-anhydrous-N-Acetylmuramate  (cytosol)
   Genes: WP_020166951.1

26. Murein lytic transglycosylase (murein3p3p) (periplasm) (MLTGY3pp)
   Two linked disacharide tripeptide murein units (uncrosslinked, middle of chain) => 2 N-Acetyl-D-glucosamine(anhydrous)N-Acetylmuramyl-tripeptide  (periplasm)
   Genes: WP_020166775.1 or WP_020167378.1 or WP_020167597.1 or WP_020167698.1 or WP_020168248.1 or WP_020168671.1 or WP_020168792.1

Genes: WP_020166951.1, WP_020168286.1, WP_020167996.1, WP_020168281.1, WP_020167458.1, WP_020167078.1, WP_020166796.1, WP_020166936.1, WP_020166502.1, WP_020166503.1, WP_020166964.1, WP_020167077.1, WP_020167725.1, WP_020167814.1, WP_020168277.1, WP_020166775.1, WP_020167378.1, WP_020167597.1, WP_020167698.1, WP_020168248.1, WP_020168671.1, WP_020168792.1, WP_020167420.1